One subsystem of ICLAU Benito-Vaquerizo (cobra) (asuazos/Tesis_DIB), a genome-scale metabolic model of an organism or community that the file does not name: 20 reactions and 37 genes.
The model file names no subsystems; reactions are grouped by the subsystem or pathway that their identifiers have in BiGG, VMH, KEGG or MetaCyc, so a group may be only a fragment of its pathway.

1. ATP:L-aspartate 4-phosphotransferase, EC 2.7.2.4
   L-Aspartate + ATP + H+ ⇌ ADP + 4-Phospho-L-aspartate  (cytosol_auto)
   Genes: CAETHG_RS05690

2. L-Aspartate-4-semialdehyde:NADP+ oxidoreductase (phosphorylating), EC 1.2.1.11
   NADPH + 4-Phospho-L-aspartate → NADP+ + Phosphate + L-Aspartate4-semialdehyde  (cytosol_auto)
   Genes: CAETHG_RS06525

3. L-Homoserine:NAD+ oxidoreductase, EC 1.1.1.3
   NAD+ + L-Homoserine ⇌ H+ + NADH + L-Aspartate4-semialdehyde  (cytosol_auto)
   Genes: CAETHG_RS15215 or CAETHG_RS13805

4. L-Homoserine:NADP+ oxidoreductase, EC 1.1.1.3
   H+ + NADPH + L-Aspartate4-semialdehyde → NADP+ + L-Homoserine  (cytosol_auto)
   Genes: CAETHG_RS15215 or CAETHG_RS13805

5. ATP:L-homoserine O-phosphotransferase, EC 2.7.1.39
   ATP + L-Homoserine ⇌ ADP + O-Phospho-L-homoserine  (cytosol_auto)
   Genes: CAETHG_RS13810

6. O-Phospho-L-homoserine phospho-lyase (adding water), EC 4.2.3.1, 4.2.99.2
   H2O + O-Phospho-L-homoserine → H+ + Phosphate + L-Threonine  (cytosol_auto)
   Genes: CAETHG_RS09115 or CAETHG_RS05835

7. L-Threonine_e acetaldehyde-lyase, EC 4.1.2.5
   L-Threonine → Glycine + Acetaldehyde  (cytosol_auto)
   Genes: CAETHG_RS03265

8. 5,10-Methylenetetrahydrofolate:glycine hydroxymethyltransferase, EC 2.1.2.1
   Glycine + H2O + 5-10-Methylenetetrahydrofolate ⇌ L-Serine + Tetrahydrofolate  (cytosol_auto)
   Genes: CAETHG_RS15910

9. L-serine ammonia-lyase, EC 4.2.1.13, 4.3.1.17, 4.3.1.19
   L-Serine → NH3 + Pyruvate  (cytosol_auto)
   Genes: CAETHG_RS05870 and CAETHG_RS05875

10. L-Serine:pyruvate aminotransferase, EC 2.6.1.51
   Pyruvate + L-Serine ⇌ L-Alanine + Hydroxypyruvate  (cytosol_auto)
   Genes: CAETHG_RS10930 or CAETHG_RS10845

11. L-Serine hydro-lyase (adding indoleglycerol-phosphate), EC 4.2.1.20
   L-Serine + Indoleglycerol phosphate → H2O + L-Tryptophan + Glyceraldehyde3-phosphate  (cytosol_auto)
   Genes: CAETHG_RS18200

12. S-aminomethyldihydrolipoylprotein:(6S)-tetrahydrofolate, EC 2.1.2.10
   Tetrahydrofolate + S-Aminomethyldihydrolipoylprotein → NH3 + 5-10-Methylenetetrahydrofolate + Dihydrolipolprotein  (cytosol_auto)
   Genes: (CAETHG_RS02265 or CAETHG_RS18030 or CAETHG_RS07795) and CAETHG_RS02270

13. dihydrolipoylprotein:NAD+ oxidoreductase, EC 1.8.1.4
   NAD+ + Dihydrolipolprotein ⇌ H+ + NADH + Lipoylprotein  (cytosol_auto)
   Genes: CAETHG_RS07825 or ((CAETHG_RS02265 or CAETHG_RS18030 or CAETHG_RS07795) and CAETHG_RS02260 and CAETHG_RS02255) or CAETHG_RS02265 or CAETHG_RS18030 or CAETHG_RS07795

14. glycine:lipoylprotein oxidoreductase (decarboxylating and, EC 1.4.4.2
   Glycine + H+ + Lipoylprotein → CO2 + S-Aminomethyldihydrolipoylprotein  (cytosol_auto)
   Genes: CAETHG_RS02260 or CAETHG_RS02255

15. L-threonine ammonia-lyase, EC 4.3.1.19
   L-Threonine → NH3 + 2-Oxobutyrate  (cytosol_auto)
   Genes: CAETHG_RS17735

16. L-Threonine:NAD+ oxidoreductase, EC 1.1.1.103
   NAD+ + L-Threonine → H+ + NADH + L-2-Amino-acetoacetate  (cytosol_auto)
   Genes: CAETHG_RS16830

17. L-O-Phosphoserine phosphohydrolase, EC 3.1.3.3
   H2O + phosphoserine → H+ + Phosphate + L-Serine  (cytosol_auto)
   Genes: CAETHG_RS01195 or CAETHG_RS14900

18. L-Cystathionine Lysteine-lyase (deaminating), EC 4.4.1.1
   H2O + Cystathionine → L-Cysteine + NH3 + 2-Oxobutyrate  (cytosol_auto)
   Genes: CAETHG_RS02370

19. ATP:(R)-glycerate 3-phosphotransferase, EC 2.7.1.31
   ATP + Glycerate → ADP + 3-Phosphoglycerate  (cytosol_auto)

20. 3-Phospho-D-glycerate:NAD+ 2-oxidoreductase, EC 1.1.1.95
   NAD+ + 3-Phosphoglycerate ⇌ H+ + NADH + 3-Phosphonooxypyruvate  (cytosol_auto)
   Genes: CAETHG_RS15950 or CAETHG_RS10850 or CAETHG_RS05635 or CAETHG_RS04820 or CAETHG_RS09955 or CAETHG_RS05085 or CAETHG_RS06620 or CAETHG_RS00020 or CAETHG_RS05960 or CAETHG_RS12055 or CAETHG_RS15970

Subsystem: Glycine, serine and threonine metabolism